S-methyl-5-thio-alpha-D-ribose 1-phosphate degradation II in Treponema bryantii NK4A124
Subsystem of Treponema_bryantii_NK4A124_[TrebryNK4A124_FD] (thh32/MiMiC2), a genome-scale metabolic model of Treponema bryantii NK4A124. It holds 3 reactions and 2 genes.

reaction | equation | compartment | EC | gene rule | PMID
rxn00453_c0: O-acetyl-L-homoserine:methanethiol 3-amino-3-carboxypropyltransferase | MTTL + O-Acetyl-L-homoserine <=> H+ + Acetate + L-Methionine | cytosol | 2.5.1.49 | scaffold00004_261147_259885 or scaffold00008_64523_63450 | -
rxn00952_c0: O-acetyl-L-homoserine:hydrogen sulfide S-(3-amino-3-carboxypropyl)transferase | O-Acetyl-L-homoserine + H2S => Acetate + Homocysteine | cytosol | 2.5.1.49 | scaffold00004_261147_259885 or scaffold00008_64523_63450 | -
rxn05733_c0: O3-acetyl-L-serine:thiosulfate 2-amino-2-carboxyethyltransferase (reducing, L-cysteine-forming) | O-Acetyl-L-serine + H2S2O3 + trdrd => H+ + Acetate + L-Cysteine + Sulfite + trdox | cytosol | 2.5.1.49 | scaffold00004_261147_259885 or scaffold00008_64523_63450 | -